One subsystem of Lactobacillus farraginis DSM 18382 = JCM 14108 (Tjmoutinho/Lactobacillus), a genome-scale metabolic model of Lentilactobacillus farraginis DSM 18382 = JCM 14108: 7 reactions and 7 genes.
The model file names no subsystems; reactions are grouped by the subsystem or pathway that their identifiers have in BiGG, VMH, KEGG or MetaCyc, so a group may be only a fragment of its pathway.

1. D-erythrose 4-phosphate:NAD+ oxidoreductase, EC 1.2.1.72
   H2O + NAD + D-Erythrose4-phosphate => NADH + 2 H+ + 4-Phosphoerythronate  (cytosol)
   Genes: 1423743_._5_._peg_._338 or 1423743_._5_._peg_._564

2. ATP:pyridoxal 5'-phosphotransferase, EC 2.7.1.35
   ATP + Pyridoxal <=> ADP + Pyridoxal phosphate + H+  (cytosol)
   Genes: 1423743_._5_._peg_._1522 or (1423743_._5_._peg_._2204 or 1423743_._5_._peg_._2717)

3. O-Phospho-4-hydroxy-L-threonine phospho-lyase (adding water), EC 4.2.3.1
   H2O + 4-(Phosphonooxy)-threonine => Phosphate + 4-Hydroxy-L-threonine  (cytosol)
   Genes: 1423743_._5_._peg_._2716

4. ATP:pyridoxine 5'-phosphotransferase, EC 2.7.1.-, 2.7.1.35
   ATP + Pyridoxol <=> ADP + H+ + Pyridoxine phosphate  (cytosol)
   Genes: 1423743_._5_._peg_._1522 or (1423743_._5_._peg_._2204 or 1423743_._5_._peg_._2717)

5. ATP:pyridoxal 5'-phosphotransferase, EC 2.7.1.35
   ATP + PM <=> ADP + H+ + Pyridoxamine phosphate  (cytosol)
   Genes: 1423743_._5_._peg_._1522 or (1423743_._5_._peg_._2204 or 1423743_._5_._peg_._2717)

6. O-Phospho-4-hydroxy-L-threonine:2-oxoglutarate aminotransferase, EC 2.6.1.52
   2-Oxoglutarate + 4-(Phosphonooxy)-threonine <=> L-Glutamate + 2-Oxo-3-hydroxy-4-phosphobutanoate  (cytosol)
   Genes: 1423743_._5_._peg_._187

7. Pyridoxal 5-phosphate synthase
   L-Glutamine + Glyceraldehyde3-phosphate + D-Ribulose5-phosphate => 3 H2O + Phosphate + Pyridoxal phosphate + L-Glutamate + H+  (cytosol)

Genes: 1423743_._5_._peg_._338, 1423743_._5_._peg_._564, 1423743_._5_._peg_._1522, 1423743_._5_._peg_._2204, 1423743_._5_._peg_._2717, 1423743_._5_._peg_._2716, 1423743_._5_._peg_._187

Subsystem: Vitamin B6 metabolism